Pathway: Metabolic pathways - Emticicia sp. 21SJ11W-3 (part 5 of 7)
KEGG pathway emz01100
Organism: Emticicia sp. 21SJ11W-3 (Prokaryotes > Bacteria > Bacteroidota > Emticicia)
Projected from a reference pathway through KEGG orthologs, so not all of it need apply to this organism.

Further reactions
* Pyruvate <=> L-Alanine. L-Alanine + 2-Oxoglutarate <=> Pyruvate + L-Glutamate (R00258, EC 2.6.1.2). Catalysed by alanine-synthesizing transaminase: MB380_15910.
* (6Z,9Z,12Z,15Z,18Z,21Z)-Tetracosahexaenoyl-CoA => (2E,6Z,9Z,12Z,15Z,18Z,21Z)-Tetracosaheptaenoyl-CoA. (6Z,9Z,12Z,15Z,18Z,21Z)-Tetracosahexaenoyl-CoA + Oxygen <=> (2E,6Z,9Z,12Z,15Z,18Z,21Z)-Tetracosaheptaenoyl-CoA + Hydrogen peroxide (R07934, EC 1.3.3.6). Catalysed by acyl-CoA oxidase: MB380_12645.
* (6Z,9Z,12Z,15Z,18Z)-Tetracosapentaenoyl-CoA => (2E,6Z,9Z,12Z,15Z,18Z)-Tetracosahexaenoyl-CoA. (6Z,9Z,12Z,15Z,18Z)-Tetracosapentaenoyl-CoA + Oxygen <=> (2E,6Z,9Z,12Z,15Z,18Z)-Tetracosahexaenoyl-CoA + Hydrogen peroxide (R07950, EC 1.3.3.6). Catalysed by acyl-CoA oxidase: MB380_12645.
* Anthraniloyl-CoA <=> 2-Methylquinolin-4-ol. Anthraniloyl-CoA + 2 Malonyl-CoA <=> 2-Methylquinolin-4-ol + 3 CO2 + 3 CoA (R12049, EC 2.3.1.-). Catalysed by acyl carrier protein: MB380_00285.
* Indoleglycerol phosphate <=> Indole. Indoleglycerol phosphate <=> Indole + D-Glyceraldehyde 3-phosphate (R02340, EC 4.2.1.20). Catalysed by tryptophan synthase alpha chain: trpA; tryptophan synthase beta chain: trpB.
* Acetate <=> Acetyl-CoA. ATP + Acetate + CoA <=> AMP + Diphosphate + Acetyl-CoA (R00235, EC 6.2.1.1). Catalysed by acetyl-CoA synthetase: acs (MB380_08450).
* L-Gulonate <=> L-Gulono-1,4-lactone. L-Gulono-1,4-lactone + H2O <=> L-Gulonate (R02933, EC 3.1.1.17). Catalysed by gluconolactonase: MB380_06525, MB380_19480.
* 5,10-Methylenetetrahydrofolate <=> 5-Methyltetrahydrofolate. 5-Methyltetrahydrofolate + NAD+ <=> 5,10-Methylenetetrahydrofolate + NADH + H+ (R07168, EC 1.5.1.54). Catalysed by methylenetetrahydrofolate reductase (NADH): metF (MB380_04590).
* 2-Oxo-3-hydroxy-4-phosphobutanoate <=> O-Phospho-4-hydroxy-L-threonine. O-Phospho-4-hydroxy-L-threonine + 2-Oxoglutarate <=> 2-Oxo-3-hydroxy-4-phosphobutanoate + L-Glutamate (R05085, EC 2.6.1.52). Catalysed by phosphoserine aminotransferase: MB380_19005.
* 3-Amino-2-oxopropyl phosphate <=> Pyridoxine phosphate. 3-Amino-2-oxopropyl phosphate + 1-Deoxy-D-xylulose 5-phosphate <=> Pyridoxine phosphate + Orthophosphate + 2 H2O (R05838, EC 2.6.99.2). Catalysed by pyridoxine 5-phosphate synthase: MB380_18295.
* Pyridoxine phosphate <=> Pyridoxal phosphate. Pyridoxine phosphate + Oxygen <=> Hydrogen peroxide + Pyridoxal phosphate (R00278, EC 1.4.3.5). Catalysed by pyridoxamine 5'-phosphate oxidase: pdxH (MB380_12950).
* D-Galactonate <=> 2-Dehydro-3-deoxy-D-galactonate. D-Galactonate <=> 2-Dehydro-3-deoxy-D-galactonate + H2O (R03033, EC 4.2.1.6). Catalysed by galactonate dehydratase: MB380_02365.
* D-Glyceraldehyde 3-phosphate <=> 3-Phospho-D-glycerate. D-Glyceraldehyde 3-phosphate + NADP+ + H2O <=> 3-Phospho-D-glycerate + NADPH + H+ (R01058, EC 1.2.1.9). Catalysed by glyceraldehyde-3-phosphate dehydrogenase (NADP+): MB380_21040.
* IMP <=> Inosine. IMP + H2O <=> Inosine + Orthophosphate (R01126, EC 3.1.3.5). Catalysed by 5'/3'-nucleotidase: surE.
* AMP <=> Adenosine. AMP + H2O <=> Adenosine + Orthophosphate (R00183, EC 3.1.3.5). Catalysed by 5'/3'-nucleotidase: surE.
* Inosine <=> Hypoxanthine. Inosine + Orthophosphate <=> Hypoxanthine + alpha-D-Ribose 1-phosphate (R01863, EC 2.4.2.1). Catalysed by purine-nucleoside phosphorylase: MB380_07930.
* Thiamin monophosphate <=> Thiamine. Thiamin monophosphate + H2O <=> Thiamine + Orthophosphate (R02135, EC 3.1.3.1, 3.1.3.100). Catalysed by alkaline phosphatase: MB380_19140; ribosome biogenesis GTPase / thiamine phosphate phosphatase: rsgA (MB380_01915).
* Thiamine <=> Thiamin diphosphate. ATP + Thiamine <=> AMP + Thiamin diphosphate (R00619, EC 2.7.6.2). Catalysed by thiamine pyrophosphokinase: MB380_19365.
* UDP-N-acetyl-alpha-D-glucosamine <=> UDP-2-acetamido-2,6-dideoxy-beta-L-arabino-hexos-4-ulose. UDP-N-acetyl-alpha-D-glucosamine <=> UDP-2-acetamido-2,6-dideoxy-beta-L-arabino-hexos-4-ulose + H2O (R09697, EC 4.2.1.115). Catalysed by UDP-N-acetylglucosamine 4,6-dehydratase: pseB (MB380_01030).
* 2-trans,6-trans-Farnesal <=> Farnesoic acid. 2-trans,6-trans-Farnesal + NAD+ + H2O <=> Farnesoic acid + NADH + H+ (R08146, EC 1.2.1.3). Catalysed by aldehyde dehydrogenase (NAD+): MB380_10605.
* Pimeloyl-[acyl-carrier protein] <=> 8-Amino-7-oxononanoate. Pimeloyl-[acyl-carrier protein] + L-Alanine <=> 8-Amino-7-oxononanoate + Acyl-carrier protein + CO2 (R10124, EC 2.3.1.47). Catalysed by 8-amino-7-oxononanoate synthase: MB380_21655.
* Pimeloyl-CoA <=> 8-Amino-7-oxononanoate. Pimeloyl-CoA + L-Alanine <=> 8-Amino-7-oxononanoate + CoA + CO2 (R03210, EC 2.3.1.47). Catalysed by 8-amino-7-oxononanoate synthase: MB380_21655.
* L-Threonine <=> 2-Oxobutanoate. L-Threonine <=> 2-Oxobutanoate + Ammonia (R00996, EC 4.3.1.19). Catalysed by threonine dehydratase: ilvA (MB380_18810).
* (Gal)1 (GlcNAc)2 (S)1 <=> (Gal)1 (GlcNAc)1 (S)1. G13074 + H2O <=> G01391 + N-Acetyl-D-glucosamine (R07809, EC 3.2.1.52). Catalysed by hexosaminidase: MB380_05045, MB380_17310.
* (Gal)1 (GlcNAc)2 (S)2 <=> (Gal)1 (GlcNAc)1 (S)1. G13073 + H2O <=> G01391 + N-Acetyl-D-glucosamine 6-sulfate (R07810, EC 3.2.1.52). Catalysed by hexosaminidase: MB380_05045, MB380_17310.
* S-Adenosyl-L-homocysteine <=> S-Ribosyl-L-homocysteine. S-Adenosyl-L-homocysteine + H2O <=> S-Ribosyl-L-homocysteine + Adenine (R00194, EC 3.2.2.9). Catalysed by adenosylhomocysteine nucleosidase: MB380_03170.
* 7,8-Dihydroneopterin 3'-triphosphate <=> 6-Pyruvoyltetrahydropterin. 7,8-Dihydroneopterin 3'-triphosphate <=> 6-Pyruvoyltetrahydropterin + Triphosphate (R04286, EC 4.2.3.12). Catalysed by 6-pyruvoyltetrahydropterin/6-carboxytetrahydropterin synthase: MB380_05745, MB380_10310.
* L-Serine <=> O-Acetyl-L-serine. L-Serine + Acetyl-CoA <=> O-Acetyl-L-serine + CoA (R00586, EC 2.3.1.30). Catalysed by serine O-acetyltransferase: MB380_02435, MB380_06180.
* N-Acetyl-D-mannosamine <=> N-Acetyl-D-mannosamine 6-phosphate. ATP + N-Acetyl-D-mannosamine <=> ADP + N-Acetyl-D-mannosamine 6-phosphate (R02705, EC 2.7.1.60). Catalysed by N-acylmannosamine kinase: MB380_18395.
* Ammonia <=> L-Glutamine. ATP + L-Glutamate + Ammonia <=> ADP + Orthophosphate + L-Glutamine (R00253, EC 6.3.1.2). Catalysed by glutamine synthetase: MB380_10935, MB380_10965, MB380_18315.
* Pseudaminic acid <=> CMP-pseudaminic acid. Pseudaminic acid + CTP <=> CMP-pseudaminic acid + Diphosphate (R09843, EC 2.7.7.81). Catalysed by pseudaminic acid cytidylyltransferase: pseF (MB380_01045).
* N-Acetylornithine <=> L-Ornithine. N-Acetylornithine + H2O <=> Acetate + L-Ornithine (R00669, EC 3.5.1.16). Catalysed by acetylornithine deacetylase: MB380_19870.
* L-Arginine <=> L-Ornithine + Urea. L-Arginine + H2O <=> L-Ornithine + Urea (R00551, EC 3.5.3.1). Catalysed by arginase: MB380_16635.
* Propanoyl-CoA <=> Propenoyl-CoA. Propanoyl-CoA + Oxygen <=> Propenoyl-CoA + Hydrogen peroxide (R12356, EC 1.3.3.6). Catalysed by acyl-CoA oxidase: MB380_12645.
* 3-Oxopropanoate <=> Acetyl-CoA. 3-Oxopropanoate + CoA + NAD+ <=> Acetyl-CoA + CO2 + NADH + H+ (R00705, EC 1.2.1.18, 1.2.1.27). Catalysed by malonate-semialdehyde dehydrogenase (acetylating) / methylmalonate-semialdehyde dehydrogenase: MB380_07850.
* 3-Oxopropanoate <=> Acetyl-CoA. 3-Oxopropanoate + CoA + NADP+ <=> Acetyl-CoA + CO2 + NADPH + H+ (R00706, EC 1.2.1.18). Catalysed by malonate-semialdehyde dehydrogenase (acetylating) / methylmalonate-semialdehyde dehydrogenase: MB380_07850.
* O-Phospho-L-homoserine <=> L-Threonine. O-Phospho-L-homoserine + H2O <=> L-Threonine + Orthophosphate (R01466, EC 4.2.3.1). Catalysed by threonine synthase: thrC (MB380_04670).
* L-Ribulose 5-phosphate <=> D-Xylulose 5-phosphate (R05850, EC 5.1.3.4). Catalysed by L-ribulose-5-phosphate 4-epimerase: MB380_02315.
* L-Serine <=> Pyruvate. L-Serine <=> Pyruvate + Ammonia (R00220, EC 4.3.1.17, 4.3.1.19). Catalysed by L-serine dehydratase: MB380_02650; threonine dehydratase: ilvA.
* 3-Aminopropanal <=> beta-Alanine. 3-Aminopropanal + NAD+ + H2O <=> beta-Alanine + NADH + H+ (R00904, EC 1.2.1.3). Catalysed by aldehyde dehydrogenase (NAD+): MB380_10605.
* CDP-3,6-dideoxy-D-glucose <=> CDP-3,6-dideoxy-D-mannose (R04266, EC 5.1.3.10). Catalysed by CDP-paratose 2-epimerase: MB380_20555, MB380_21745.
* L-Glutamate + L-Cysteine <=> gamma-L-Glutamyl-L-cysteine. ATP + L-Glutamate + L-Cysteine <=> ADP + Orthophosphate + gamma-L-Glutamyl-L-cysteine (R00894, EC 6.3.2.2). Catalysed by glutamate---cysteine ligase / carboxylate-amine ligase: MB380_10785.
* Decaprenol phosphate + UDP-N-acetyl-D-glucosamine <=> GlcNAc-pyrophosphoryldecaprenol. UDP-N-acetyl-D-glucosamine + Decaprenol phosphate <=> UMP + GlcNAc-pyrophosphoryldecaprenol (R12075, EC 2.7.8.35). Catalysed by UDP-GlcNAc:undecaprenyl-phosphate/decaprenyl-phosphate GlcNAc-1-phosphate transferase: MB380_09475.
* 1D-myo-Inositol 3-phosphate <=> myo-Inositol. 1D-myo-Inositol 3-phosphate + H2O <=> myo-Inositol + Orthophosphate (R01187, EC 3.1.3.25). Catalysed by myo-inositol-1(or 4)-monophosphatase: MB380_09150.
* L-Arginine <=> Agmatine. L-Arginine <=> Agmatine + CO2 (R00566, EC 4.1.1.19). Catalysed by arginine decarboxylase: MB380_06285.
* (S)-Malate <=> Pyruvate + CO2. (S)-Malate + NADP+ <=> Pyruvate + CO2 + NADPH + H+ (R00216, EC 1.1.1.40). Catalysed by malate dehydrogenase (oxaloacetate-decarboxylating)(NADP+): MB380_11845.
* 1-Acyl-sn-glycerol 3-phosphate <=> Phosphatidate. Phosphatidate + CoA <=> 1-Acyl-sn-glycerol 3-phosphate + Acyl-CoA (R02241, EC 2.3.1.51). Catalysed by 1-acyl-sn-glycerol-3-phosphate acyltransferase: MB380_20425, MB380_21035, MB380_21055.
* Canthaxanthin <=> Phoenicoxanthin. Canthaxanthin + 2 Reduced ferredoxin + H+ + Oxygen <=> Phoenicoxanthin + 2 Oxidized ferredoxin + H2O (R07568, EC 1.14.15.24). Catalysed by beta-carotene 3-hydroxylase: MB380_17380.
* Phoenicoxanthin <=> Astaxanthin. Phoenicoxanthin + 2 Reduced ferredoxin + H+ + Oxygen <=> Astaxanthin + 2 Oxidized ferredoxin + H2O (R07572, EC 1.14.15.24). Catalysed by beta-carotene 3-hydroxylase: MB380_17380.
* 1,6-Anhydro-N-acetyl-beta-muramate <=> N-Acetylmuramic acid 6-phosphate. ATP + 1,6-Anhydro-N-acetyl-beta-muramate + H2O <=> ADP + N-Acetylmuramic acid 6-phosphate (R12755, EC 2.7.1.170). Catalysed by anhydro-N-acetylmuramic acid kinase: MB380_01710.
* Prephenate <=> 3-(4-Hydroxyphenyl)pyruvate. Prephenate + NADP+ <=> 3-(4-Hydroxyphenyl)pyruvate + CO2 + NADPH + H+ (R01730, EC 1.3.1.13). Catalysed by prephenate dehydrogenase (NADP+): MB380_09485.
* Succinate semialdehyde <=> Succinate. Succinate semialdehyde + NAD+ + H2O <=> Succinate + NADH + H+ (R00713, EC 1.2.1.16). Catalysed by succinate-semialdehyde dehydrogenase / glutarate-semialdehyde dehydrogenase: MB380_20385.
* Succinate semialdehyde <=> Succinate. Succinate semialdehyde + NADP+ + H2O <=> Succinate + NADPH + H+ (R00714, EC 1.2.1.16, 1.2.1.79). Catalysed by succinate-semialdehyde dehydrogenase / glutarate-semialdehyde dehydrogenase: MB380_20385.
* alpha-D-Glucose 6-phosphate <=> D-Glucose 1-phosphate. D-Glucose 1-phosphate <=> alpha-D-Glucose 6-phosphate (R00959, EC 5.4.2.2). Catalysed by phosphoglucomutase: MB380_20820.
* L-Arogenate <=> L-Phenylalanine. L-Arogenate <=> L-Phenylalanine + H2O + CO2 (R00691, EC 4.2.1.51). Catalysed by chorismate mutase / prephenate dehydratase: pheA.
* L-Glutamate 5-semialdehyde <=> L-Glutamate. L-Glutamate 5-semialdehyde + NADP+ + H2O <=> L-Glutamate + NADPH + H+ (R13148, EC 1.2.1.88). Catalysed by 1-pyrroline-5-carboxylate dehydrogenase: pruA (MB380_00455).
* Thiosulfate <=> Tetrathionate. 2 Thiosulfate + 2 Ferricytochrome c <=> Tetrathionate + 2 Ferrocytochrome c (R00029, EC 1.8.2.2). Catalysed by thiosulfate dehydrogenase: MB380_17295.
* Hexadecanoic acid <=> Palmitoyl-CoA. ATP + Hexadecanoic acid + CoA <=> AMP + Palmitoyl-CoA + Diphosphate (R01280, EC 6.2.1.3). Catalysed by long-chain-fatty-acid---CoA ligase: MB380_07415, MB380_19930, MB380_20945, MB380_21285.
* Ubiquinone + NADH + H+ => Ubiquinol + NAD+. Ubiquinone + NADH + H+ + 4 H+ <=> Ubiquinol + NAD+ + 4 H+ (R11945, EC 7.1.1.2). Catalysed by NADH-quinone oxidoreductase subunit A: MB380_11750, MB380_16440; NADH-quinone oxidoreductase subunit B: MB380_11745, nuoB (MB380_16445); NADH-quinone oxidoreductase subunit C: MB380_08875, MB380_11740; NADH-quinone oxidoreductase subunit D: nuoD (MB380_11735), MB380_15460; NADH-quinone oxidoreductase subunit E: nuoE (MB380_11730); NADH-quinone oxidoreductase subunit F: nuoF (MB380_11725); NADH-quinone oxidoreductase subunit G: MB380_11720; NADH-quinone oxidoreductase subunit H: nuoH (MB380_11715), MB380_20105; NADH-quinone oxidoreductase subunit I: MB380_11710; NADH-quinone oxidoreductase subunit J: MB380_07330, MB380_11705; NADH-quinone oxidoreductase subunit K: nuoK (MB380_00925); NADH-quinone oxidoreductase subunit L: nuoL (MB380_00920), nuoL (MB380_15665); NADH-quinone oxidoreductase subunit M: MB380_00915, MB380_15670; NADH-quinone oxidoreductase subunit N: MB380_00910, MB380_15675; NAD(P)H-quinone oxidoreductase subunit 4L: nuoK (MB380_07335).
* D-Ribose 5-phosphate <=> 5-Phospho-alpha-D-ribose 1-diphosphate. ATP + D-Ribose 5-phosphate <=> AMP + 5-Phospho-alpha-D-ribose 1-diphosphate (R01049, EC 2.7.6.1). Catalysed by ribose-phosphate pyrophosphokinase: MB380_10400.
* Thiosulfate <=> Sulfate. Thiosulfate + 5 H2O + 8 Ferricytochrome c <=> 2 Sulfate + 8 Ferrocytochrome c + 10 H+ (R10151). Catalysed by sulfane dehydrogenase subunit SoxC: soxC (MB380_15065); S-disulfanyl-L-cysteine oxidoreductase SoxD: MB380_15070.
* Plastoquinol + Oxidized plastocyanin => Plastoquinone + Reduced plastocyanin. Plastoquinol + 2 Oxidized plastocyanin + 2 H+ <=> Plastoquinone + 2 Reduced plastocyanin + 4 H+ (R03817, EC 7.1.1.6). Catalysed by cytochrome b6-f complex iron-sulfur subunit: MB380_10555.
* 2-Oxoadipate <=> Glutaryl-CoA. 2-Oxoadipate + CoA + NAD+ <=> Glutaryl-CoA + CO2 + NADH + H+ (R01933, EC 1.2.1.-). Catalysed by dihydrolipoyl dehydrogenase: lpdA; 2-oxoglutarate dehydrogenase E2 component (dihydrolipoamide succinyltransferase): MB380_10870, odhB.
* 4,4'-Diapophytoene <=> 4,4'-Diaponeurosporene. 4,4'-Diapophytoene + 3 FAD <=> 4,4'-Diaponeurosporene + 3 FADH2 (R07653, EC 1.3.8.2). Catalysed by 4,4'-diapophytoene desaturase: crtI (MB380_05185).
* Malonyl-[acyl-carrier protein] + Hexadecanoyl-[acp] <=> 3-Oxostearoyl-[acp]. Hexadecanoyl-[acp] + Malonyl-[acyl-carrier protein] <=> 3-Oxostearoyl-[acp] + Acyl-carrier protein + CO2 (R07762, EC 2.3.1.179). Catalysed by 3-oxoacyl-[acyl-carrier-protein] synthase II: fabF.
* 3-Oxostearoyl-[acp] <=> (3R)-3-Hydroxyoctadecanoyl-[acyl-carrier protein]. 3-Oxostearoyl-[acp] + NADPH + H+ <=> (3R)-3-Hydroxyoctadecanoyl-[acyl-carrier protein] + NADP+ (R07763, EC 1.1.1.100). Catalysed by 3-oxoacyl-[acyl-carrier protein] reductase: fabG.
* (2E)-Octadecenoyl-[acp] <=> Octadecanoyl-[acyl-carrier protein]. (2E)-Octadecenoyl-[acp] + NADH + H+ <=> Octadecanoyl-[acyl-carrier protein] + NAD+ (R07765, EC 1.3.1.9). Catalysed by enoyl-[acyl-carrier protein] reductase I: MB380_19595.
* Links beta-Carotene and Zeaxanthin. beta-Carotene + 4 Reduced ferredoxin + 2 H+ + 2 Oxygen <=> Zeaxanthin + 4 Oxidized ferredoxin + 2 H2O (R09747, EC 1.14.15.24). Catalysed by beta-carotene 3-hydroxylase: MB380_17380.
* Acyl-carrier protein <=> Pantetheine 4'-phosphate. Acyl-carrier protein + H2O <=> Pantetheine 4'-phosphate + Apo-[acyl-carrier protein] (R01623, EC 3.1.4.14). Catalysed by acyl carrier protein phosphodiesterase: MB380_11205.
* Hexadecanoyl-[acp] <=> Hexadecenoyl-[acyl-carrier protein]. Hexadecanoyl-[acp] + 2 Reduced ferredoxin + Oxygen + 2 H+ <=> Hexadecenoyl-[acyl-carrier protein] + 2 Oxidized ferredoxin + 2 H2O (R08161, EC 1.14.19.2). Catalysed by acyl-[acyl-carrier protein] desaturase: MB380_21060.
* Acetoacetyl-CoA <=> Acetoacetate. ATP + Acetoacetate + CoA <=> AMP + Diphosphate + Acetoacetyl-CoA (R01357, EC 6.2.1.16). Catalysed by acetoacetyl-CoA synthetase: MB380_08135.
* (S)-3-Hydroxybutanoyl-CoA <=> (R)-3-Hydroxybutanoyl-CoA (R03276, EC 5.1.2.3). Catalysed by 3-hydroxyacyl-CoA dehydrogenase / enoyl-CoA hydratase / 3-hydroxybutyryl-CoA epimerase: MB380_05840.
* Propanoyl-CoA <=> 2-Methylacetoacetyl-CoA. Propanoyl-CoA + Acetyl-CoA <=> CoA + 2-Methylacetoacetyl-CoA (R00927, EC 2.3.1.16). Catalysed by acetyl-CoA acyltransferase: MB380_17965.
* L-Glutamate <=> L-Glutamine. L-Glutamine + H2O <=> L-Glutamate + Ammonia (R00256, EC 3.5.1.2, 6.3.5.5). Catalysed by carbamoyl-phosphate synthase large subunit: MB380_01080, carB, MB380_08380, MB380_08385; carbamoyl-phosphate synthase small subunit: carA; phosphoribosylformylglycinamidine synthase subunit PurQ / glutaminase: purQ.
* 2-Oxoglutaramate <=> 2-Oxoglutarate. 2-Oxoglutaramate + H2O <=> 2-Oxoglutarate + Ammonia (R00269, EC 3.5.1.3). Catalysed by omega-amidase: MB380_20460.
* 2-Oxoglutarate <=> L-Glutamate. 2 L-Glutamate + NADP+ <=> L-Glutamine + 2-Oxoglutarate + NADPH + H+ (R00114, EC 1.4.1.13). Catalysed by glutamate synthase (NADPH) large chain: gltB; glutamate synthase (NADPH) small chain: MB380_09965.
* L-Glutamate <=> (S)-1-Pyrroline-5-carboxylate. (S)-1-Pyrroline-5-carboxylate + NAD+ + 2 H2O <=> L-Glutamate + NADH + H+ (R00707, EC 1.2.1.88). Catalysed by 1-pyrroline-5-carboxylate dehydrogenase: pruA.
* 2-Oxoglutarate <=> L-Glutamate. L-Glutamate + NAD+ + H2O <=> 2-Oxoglutarate + Ammonia + NADH + H+ (R00243, EC 1.4.1.3). Catalysed by glutamate dehydrogenase (NAD(P)+): MB380_21535.
* (4R)-4-Hydroxy-2-oxoglutarate <=> L-erythro-4-Hydroxyglutamate. L-erythro-4-Hydroxyglutamate + 2-Oxoglutarate <=> (4R)-4-Hydroxy-2-oxoglutarate + L-Glutamate (R05052, EC 2.6.1.1). Catalysed by aspartate aminotransferase: MB380_00020.
* L-erythro-4-Hydroxyglutamate <=> L-1-Pyrroline-3-hydroxy-5-carboxylate. L-1-Pyrroline-3-hydroxy-5-carboxylate + NAD+ + 2 H2O <=> L-erythro-4-Hydroxyglutamate + NADH + H+ (R04444, EC 1.2.1.88). Catalysed by 1-pyrroline-5-carboxylate dehydrogenase: pruA.
* L-erythro-4-Hydroxyglutamate <=> L-1-Pyrroline-3-hydroxy-5-carboxylate. L-1-Pyrroline-3-hydroxy-5-carboxylate + NADP+ + 2 H2O <=> L-erythro-4-Hydroxyglutamate + NADPH + H+ (R04445, EC 1.2.1.88). Catalysed by 1-pyrroline-5-carboxylate dehydrogenase: pruA.
* L-erythro-4-Hydroxyglutamate <=> L-4-Hydroxyglutamate semialdehyde. L-erythro-4-Hydroxyglutamate + NADH + H+ <=> L-4-Hydroxyglutamate semialdehyde + NAD+ + H2O (R05051, EC 1.2.1.88). Catalysed by 1-pyrroline-5-carboxylate dehydrogenase: pruA.
* Hydroxypyruvate <=> 2-Hydroxy-3-oxopropanoate (R01394, EC 5.3.1.22). Catalysed by hydroxypyruvate isomerase: MB380_00885, MB380_08970.
* Glycine <=> L-2-Amino-3-oxobutanoic acid. Acetyl-CoA + Glycine <=> CoA + L-2-Amino-3-oxobutanoic acid (R00371, EC 2.3.1.29). Catalysed by glycine C-acetyltransferase: MB380_16810.
* Glycine <=> L-Threonine. L-Threonine <=> Glycine + Acetaldehyde (R00751, EC 4.1.2.48). Catalysed by threonine aldolase: MB380_06045, MB380_17880.
* Acetate <=> Acetyl adenylate. ATP + Acetate <=> Diphosphate + Acetyl adenylate (R00316, EC 6.2.1.1). Catalysed by acetyl-CoA synthetase: acs.
* Acetyl adenylate <=> Acetyl-CoA. Acetyl adenylate + CoA <=> AMP + Acetyl-CoA (R00236, EC 6.2.1.1). Catalysed by acetyl-CoA synthetase: acs.
* Acetaldehyde <=> Acetate. Acetaldehyde + NAD+ + H2O <=> Acetate + NADH + H+ (R00710, EC 1.2.1.3). Catalysed by aldehyde dehydrogenase (NAD+): MB380_10605.
* Acetaldehyde <=> Acetate. Acetaldehyde + NADP+ + H2O <=> Acetate + NADPH + H+ (R00711, EC 1.2.1.-). Catalysed by aldehyde dehydrogenase: MB380_02830.
* alpha-D-Ribose 1,2-cyclic phosphate 5-phosphate <=> D-Ribose 1,5-bisphosphate. alpha-D-Ribose 1,2-cyclic phosphate 5-phosphate + H2O <=> D-Ribose 1,5-bisphosphate (R10205, EC 3.1.4.55). Catalysed by phosphoribosyl 1,2-cyclic phosphate phosphodiesterase: MB380_15505.
* Pyruvate <=> (R)-Lactate. (R)-Lactate + NAD+ <=> Pyruvate + NADH + H+ (R00704, EC 1.1.1.28). Catalysed by D-lactate dehydrogenase: MB380_02970.
* Pyruvate <=> L-Cysteine. L-Cysteine + H2O <=> Hydrogen sulfide + Pyruvate + Ammonia (R00782, EC 4.4.1.13). Catalysed by cysteine-S-conjugate beta-lyase: MB380_03165.
* L-Cystine <=> Thiocysteine. L-Cystine + H2O <=> Pyruvate + Ammonia + Thiocysteine (R02408, EC 4.4.1.13). Catalysed by cysteine-S-conjugate beta-lyase: MB380_03165.
* L-Cysteate <=> 3-Sulfopyruvate. L-Cysteate + 2-Oxoglutarate <=> 3-Sulfopyruvate + L-Glutamate (R02433, EC 2.6.1.1). Catalysed by aspartate aminotransferase: MB380_00020.
* D-Alanine <=> D-Alanyl-D-alanine. ATP + 2 D-Alanine <=> ADP + Orthophosphate + D-Alanyl-D-alanine (R01150, EC 6.3.2.4). Catalysed by D-alanine-D-alanine ligase: MB380_14365.
* 3-Sulfinylpyruvate <=> 3-Sulfino-L-alanine. 3-Sulfino-L-alanine + 2-Oxoglutarate <=> 3-Sulfinylpyruvate + L-Glutamate (R02619, EC 2.6.1.1). Catalysed by aspartate aminotransferase: MB380_00020.
* L-Cysteine + [Enzyme]-cysteine <=> [Enzyme]-S-sulfanylcysteine. [Enzyme]-cysteine + L-Cysteine <=> [Enzyme]-S-sulfanylcysteine + L-Alanine (R07460, EC 2.8.1.7). Catalysed by cysteine desulfurase: MB380_01720, MB380_20695.
* Mercaptopyruvate <=> L-Cysteine. L-Cysteine + 2-Oxoglutarate <=> Mercaptopyruvate + Glutamate (R00896, EC 2.6.1.1). Catalysed by aspartate aminotransferase: MB380_00020.
* Phosphoenolpyruvate <=> Pyruvate. Nucleoside triphosphate + Pyruvate <=> NDP + Phosphoenolpyruvate (R02320, EC 2.7.1.40). Catalysed by pyruvate kinase: pyk.
* Oxaloacetate <=> L-Aspartate. L-Aspartate + H2O + Oxygen <=> Oxaloacetate + Ammonia + Hydrogen peroxide (R00357, EC 1.4.3.16). Catalysed by L-aspartate oxidase: nadB.
* Glyoxylate <=> Glycolate. Glycolate + NAD+ <=> Glyoxylate + NADH + H+ (R00717, EC 1.1.1.29). Catalysed by glycerate dehydrogenase: MB380_00515.
* 2-Oxoglutarate <=> Succinyl-CoA. 2-Oxoglutarate + CoA + NAD+ <=> Succinyl-CoA + CO2 + NADH + H+ (R08549, EC 1.2.1.105). Catalysed by 2-oxoglutarate dehydrogenase E1 component: MB380_16755; dihydrolipoyl dehydrogenase: lpdA; 2-oxoglutarate dehydrogenase E2 component (dihydrolipoamide succinyltransferase): MB380_10870, odhB.
* D-Glutamate <=> D-Glutamine. D-Glutamine + H2O <=> D-Glutamate + Ammonia (R01579, EC 3.5.1.2). Catalysed by phosphoribosylformylglycinamidine synthase subunit PurQ / glutaminase: purQ.
* Succinate semialdehyde <=> 2,4-Dihydroxyhept-2-enedioate. Succinate semialdehyde + Pyruvate <=> 2,4-Dihydroxyhept-2-enedioate (R01647, EC 4.1.2.52). Catalysed by 4-hydroxy-2-oxoheptanedioate aldolase: MB380_02020.
* 4-Hydroxybutanoic acid <=> 4-Hydroxybutyryl-CoA. 4-Hydroxybutanoic acid + Acetyl-CoA <=> 4-Hydroxybutyryl-CoA + Acetate (R05336, EC 2.8.3.-). Catalysed by 4-hydroxybutyrate CoA-transferase: MB380_07750.
* 2-Methylpropanoyl-CoA <=> 2-Methylprop-2-enoyl-CoA. 2-Methylpropanoyl-CoA + Acceptor <=> 2-Methylprop-2-enoyl-CoA + Reduced acceptor (R02661, EC 1.3.8.7). Catalysed by acyl-CoA dehydrogenase: MB380_00990.
* 2-Methylprop-2-enoyl-CoA <=> (S)-3-Hydroxyisobutyryl-CoA. 2-Methylprop-2-enoyl-CoA + H2O <=> (S)-3-Hydroxyisobutyryl-CoA (R04224, EC 4.2.1.17). Catalysed by 3-hydroxyacyl-CoA dehydrogenase / enoyl-CoA hydratase / 3-hydroxybutyryl-CoA epimerase: MB380_05840.
* (S)-Methylmalonate semialdehyde <=> Propanoyl-CoA. (S)-Methylmalonate semialdehyde + CoA + NAD+ <=> Propanoyl-CoA + CO2 + NADH + H+ (R00935, EC 1.2.1.27). Catalysed by malonate-semialdehyde dehydrogenase (acetylating) / methylmalonate-semialdehyde dehydrogenase: MB380_07850.
* (S)-Methylmalonate semialdehyde <=> Methylmalonate. (S)-Methylmalonate semialdehyde + NAD+ + H2O <=> Methylmalonate + NADH + H+ (R03869, EC 1.2.1.3). Catalysed by aldehyde dehydrogenase (NAD+): MB380_10605.
* D-Phenylalanine <=> Phenylpyruvate. D-Phenylalanine + H2O + Quinone <=> Phenylpyruvate + Ammonia + Hydroquinone (R01374, EC 1.4.5.1). Catalysed by D-amino-acid dehydrogenase: MB380_15730.
* Phenylpyruvate <=> 2-Hydroxyphenylacetate. Phenylpyruvate + Oxygen <=> 2-Hydroxyphenylacetate + CO2 (R01372, EC 1.13.11.27). Catalysed by 4-hydroxyphenylpyruvate dioxygenase: hppD.
* L-Phenylalanine <=> 2-Phenylacetamide. L-Phenylalanine + Oxygen <=> 2-Phenylacetamide + CO2 (R00698, EC 1.11.1.21). Catalysed by catalase-peroxidase: katG (MB380_12405).
* L-Phenylalanine <=> L-Tyrosine. Tetrahydrobiopterin + L-Phenylalanine + Oxygen <=> Dihydrobiopterin + L-Tyrosine + H2O (R01795, EC 1.14.16.1). Catalysed by phenylalanine-4-hydroxylase: phhA (MB380_08430).
* Mandelonitrile <=> Prunasin. Prunasin + H2O <=> Mandelonitrile + D-Glucose (R02558, EC 3.2.1.21). Catalysed by beta-glucosidase: MB380_20960.
* Prunasin <=> Amygdalin. Prunasin + D-Glucose <=> Amygdalin + H2O (R02985, EC 3.2.1.21). Catalysed by beta-glucosidase: MB380_20960.
* Isoquercitrin <=> Rutin. Rutin + H2O <=> Isoquercitrin + beta-L-Rhamnose (R13063, EC 3.2.1.40). Catalysed by alpha-L-rhamnosidase: MB380_00205, MB380_12070, MB380_19850.
* Quercetin <=> Isoquercitrin. Isoquercitrin + H2O <=> Quercetin + beta-D-Glucose (R13065, EC 3.2.1.21). Catalysed by beta-glucosidase: MB380_20960.
* 4-Coumaryl alcohol <=> p-Hydroxyphenyl lignin (R04007, EC 1.11.1.21). Catalysed by catalase-peroxidase: katG.
* Coniferyl alcohol <=> Guaiacyl lignin (R02596, EC 1.11.1.21). Catalysed by catalase-peroxidase: katG.
* Sinapyl alcohol <=> Syringyl lignin (R03919, EC 1.11.1.21). Catalysed by catalase-peroxidase: katG.
* Itaconate <=> Itaconyl-CoA. ATP + Itaconate + CoA <=> ADP + Orthophosphate + Itaconyl-CoA (R02404, EC 6.2.1.5). Catalysed by succinyl-CoA synthetase alpha subunit: sucD; succinyl-CoA synthetase beta subunit: sucC.
* 2-Deoxy-5-keto-D-gluconic acid 6-phosphate <=> 2-Deoxy-5-keto-D-gluconic acid. 2-Deoxy-5-keto-D-gluconic acid + ATP <=> 2-Deoxy-5-keto-D-gluconic acid 6-phosphate + ADP (R05661, EC 2.7.1.92). Catalysed by 5-dehydro-2-deoxygluconokinase: iolC (MB380_07855).
* D-Ribulose 5-phosphate <=> D-Ribulose. ATP + D-Ribulose <=> ADP + D-Ribulose 5-phosphate (R01526, EC 2.7.1.16). Catalysed by L-ribulokinase: MB380_02305.
* GTP <=> Guanosine 3'-diphosphate 5'-triphosphate. ATP + GTP <=> AMP + Guanosine 3'-diphosphate 5'-triphosphate (R00429, EC 2.7.6.5). Catalysed by GTP diphosphokinase / guanosine-3',5'-bis(diphosphate) 3'-diphosphatase: MB380_07220.
* Guanosine 3'-diphosphate 5'-triphosphate <=> Guanosine 3',5'-bis(diphosphate). Guanosine 3'-diphosphate 5'-triphosphate + H2O <=> Guanosine 3',5'-bis(diphosphate) + Orthophosphate (R03409, EC 3.6.1.11, 3.6.1.40). Catalysed by exopolyphosphatase / guanosine-5'-triphosphate,3'-diphosphate pyrophosphatase: MB380_05320, MB380_06575.
* Guanosine 3',5'-bis(diphosphate) <=> GDP. Guanosine 3',5'-bis(diphosphate) + H2O <=> GDP + Diphosphate (R00336, EC 3.1.7.2). Catalysed by GTP diphosphokinase / guanosine-3',5'-bis(diphosphate) 3'-diphosphatase: MB380_07220.
* GDP <=> GTP. GTP + Pyruvate <=> GDP + Phosphoenolpyruvate (R00430, EC 2.7.1.40). Catalysed by pyruvate kinase: pyk.
* GTP <=> 3',5'-Cyclic GMP. GTP <=> 3',5'-Cyclic GMP + Diphosphate (R00434, EC 4.6.1.1). Catalysed by adenylate cyclase: MB380_15775.
* Guanine <=> GMP. GMP + Diphosphate <=> Guanine + 5-Phospho-alpha-D-ribose 1-diphosphate (R01229, EC 2.4.2.8). Catalysed by hypoxanthine phosphoribosyltransferase: hpt (MB380_08290).
* Xanthine <=> Xanthosine 5'-phosphate. Xanthosine 5'-phosphate + Diphosphate <=> Xanthine + 5-Phospho-alpha-D-ribose 1-diphosphate (R02142, EC 2.4.2.8). Catalysed by hypoxanthine phosphoribosyltransferase: hpt.
* Xanthosine 5'-phosphate <=> Xanthosine. Xanthosine 5'-phosphate + H2O <=> Xanthosine + Orthophosphate (R02719, EC 3.1.3.5). Catalysed by 5'/3'-nucleotidase: surE.
* Xanthosine <=> Xanthine. Xanthosine + Orthophosphate <=> Xanthine + alpha-D-Ribose 1-phosphate (R02297, EC 2.4.2.1). Catalysed by purine-nucleoside phosphorylase: MB380_07930.
* dGTP <=> dGMP. dGTP + H2O <=> dGMP + Diphosphate (R01855, EC 3.6.1.-). Catalysed by XTP/dITP diphosphohydrolase: rdgB (MB380_20930).
* dGTP <=> Deoxyguanosine. dGTP + H2O <=> Deoxyguanosine + Triphosphate (R01856, EC 3.1.5.1). Catalysed by dGTPase: MB380_19615.
* Deoxyguanosine <=> dGMP. dGMP + H2O <=> Deoxyguanosine + Orthophosphate (R01968, EC 3.1.3.5). Catalysed by 5'/3'-nucleotidase: surE.
* Deoxyguanosine <=> Guanine. Deoxyguanosine + Orthophosphate <=> Guanine + 2-Deoxy-D-ribose 1-phosphate (R01969, EC 2.4.2.1). Catalysed by purine-nucleoside phosphorylase: MB380_07930.
* Dihydrofolate <=> Folate. Dihydrofolate + NAD+ <=> Folate + NADH + H+ (R02235, EC 1.5.1.3). Catalysed by dihydrofolate reductase: MB380_04895, MB380_17240.
* Folate <=> Tetrahydrofolate. Tetrahydrofolate + 2 NAD+ <=> Folate + 2 NADH + 2 H+ (R00937, EC 1.5.1.3). Catalysed by dihydrofolate reductase: MB380_04895, MB380_17240.
* Tetrahydrofolate <=> 10-Formyltetrahydrofolate. 10-Formyltetrahydrofolate + H2O <=> Formate + Tetrahydrofolate (R00944, EC 3.5.1.10). Catalysed by formyltetrahydrofolate deformylase: purU (MB380_01930).
* Folinic acid <=> 5,10-Methenyltetrahydrofolate. ATP + Folinic acid + H+ <=> ADP + Orthophosphate + 5,10-Methenyltetrahydrofolate (R02301, EC 6.3.3.2). Catalysed by 5-formyltetrahydrofolate cyclo-ligase: MB380_17945.
* Tetrahydrofolate <=> 10-Formyltetrahydrofolate. L-Methionyl-tRNA + 10-Formyltetrahydrofolate <=> Tetrahydrofolate + N-Formylmethionyl-tRNA (R03940, EC 2.1.2.9). Catalysed by methionyl-tRNA formyltransferase: fmt (MB380_17170).
